AGORA2 Pediococcus acidilactici MA18 5M: Sulfur metabolism
Organism: Pediococcus acidilactici MA18 5M
6 reactions and 13 genes.
Reactions are grouped by the subsystem they have in other AGORA2 strains.

reaction | equation | compartment | EC | gene rule | PMID
S-Alkyl-L-cysteine S-oxide alkyl-sulfenate-lyase | S-Alkyl-L-cysteine S-oxide <-> 2-aminoacrylic acid + Alkyl sulfenate | cytoplasm | - | WP_050806133.1 | -
2-mercaptoethanesulfonate,acetoacetate:NADP+ oxidoreductase | Acetoacetate + Coenzyme M + NADP+ <-> CO2 + NADPH + 2-(2-Oxopropylthio)ethanesulfonate | cytoplasm | - | WP_002831123.1 | -
S-Methyl-3-phospho-1-thio-D-glycerate phosphohydrolase | H2O + S-Methyl-3-phospho-1-thio-D-glycerate <-> H+ + S-Methyl-1-thio-D-glycerate + phosphate | cytoplasm | - | KIW_RS08035 or WP_002832426.1 | -
3-Phosphoadenylylsulfate:triglucosyl-1-O-alkyl-2-O-acylglycerol 6-sulfotransferase | alpha-D-Glucosyl-1,6-alpha-D-glucosyl-1,6-alpha-D-glucosyl-1,3-1-O- alkyl-2-O-acylglycerol + Phosphoadenosine phosphosulfate <-> 6-Sulfo-alpha-D-glucosyl-1,6-alpha-D-glucosyl-1,6-alpha-D-glucosyl- 1,3-1-O-alkyl-2-O-acylglycerol + H+ + adenosine 3,5-bismonophosphate(4-) | cytoplasm | - | WP_002830784.1 | -
Thioredoxin reductase (EC 1.8.1.9) | H+ + NADPH + Oxidized thioredoxin <-> NADP+ + Reduced thioredoxin | cytoplasm | 1.8.1.9 | KIW_RS02125 or KIW_RS01745 or KIW_RS03395 | -
Thiosulfate thiol sulfurtransferase | 2 Reduced glutathione + thiosulfate(2-) <-> Oxidized glutathione + Hydrogen sulfide + Sulfite | cytoplasm | - | KIW_RS05955 or KIW_RS06555 or I6H64_RS02490 or WP_002831978.1 or WP_002831173.1 | -

Genes: WP_050806133.1, WP_002831123.1, KIW_RS08035, WP_002832426.1, WP_002830784.1, KIW_RS02125, KIW_RS01745, KIW_RS03395, KIW_RS05955, KIW_RS06555, I6H64_RS02490, WP_002831978.1, WP_002831173.1